One subsystem of SRR9206458.asm1 (Gibbons-Lab/2021_microbiome_course_data), a genome-scale metabolic model of an organism or community that the file does not name: 4 reactions and 2 genes.
The model file names no subsystems; reactions are grouped by the subsystem or pathway that their identifiers have in BiGG, VMH, KEGG or MetaCyc, so a group may be only a fragment of its pathway.

1. Dihydropyrimidinase (dihydrothymine), EC 3.5.2.2
   5,6-Dihydrothymine + H2O → 3-Ureidoisobutyrate + H+  (cytosol)
   Genes: k141_25_12

2. Beta-ureidopropionase (D-3-amino-isobutanoate forming)
   3-Ureidoisobutyrate + H2O + 2 H+ → D-3-Amino-isobutanoate + CO2 + Ammonium  (cytosol)

3. Dihydrouracil dehydrogenase (NADP), EC 1.3.1.2
   5,6-dihydrouracil + NADP+ ⇌ H+ + NADPH + Uracil  (cytosol)
   Genes: k141_25_8

4. Dihydrothymin dehydrogenase (NADP), EC 1.3.1.2
   5,6-Dihydrothymine + NADP+ ⇌ H+ + NADPH + Thymine  (cytosol)
   Genes: k141_25_8

Subsystem: Pyrimidine catabolism